Cardiolipin Biosynthesis CL(a-13:0/i-15:0/i-22:0/i-12:0)[rac] (SMP0399798)

Organism: Homo sapiens
Category: Metabolite Pathway / Metabolic

Description
Cardiolipin (CL) is an important component of the inner mitochondrial membrane where it constitutes about 20% of the total lipid composition. It is essential for the optimal function of numerous enzymes that are involved in mitochondrial energy metabolism (Wikipedia). Cardiolipin biosynthesis occurs mainly in the mitochondria, but there also exists an alternative synthesis route for CDP-diacylglycerol that takes place in the endoplasmic reticulum. This second route may supplement this pathway. All membrane-localized enzymes are coloured dark green in the image. First, dihydroxyacetone phosphate (or glycerone phosphate) from glycolysis is used by the cytosolic enzyme glycerol-3-phosphate dehydrogenase [NAD(+)] to synthesize sn-glycerol 3-phosphate. Second, the mitochondrial outer membrane enzyme glycerol-3-phosphate acyltransferase esterifies an acyl-group to the sn-1 position of sn-glycerol 3-phosphate to form 1-acyl-sn-glycerol 3-phosphate (lysophosphatidic acid or LPA). Third, the enzyme 1-acyl-sn-glycerol-3-phosphate acyltransferase converts LPA into phosphatidic acid (PA or 1,2-diacyl-sn-glycerol 3-phosphate) by esterifying an acyl-group to the sn-2 position of the glycerol backbone. PA is then transferred to the inner mitochondrial membrane to continue cardiolipin synthesis. Fourth, magnesium-dependent phosphatidate cytidylyltransferase catalyzes the conversion of PA into CDP-diacylglycerol. Fifth, CDP-diacylglycerol--glycerol-3-phosphate 3-phosphatidyltransferase synthesizes phosphatidylglycerophosphate (PGP). Sixth, phosphatidylglycerophosphatase and protein-tyrosine phosphatase dephosphorylates PGP to form phosphatidylglycerol (PG). Last, cardiolipin synthase catalyzes the synthesis of cardiolipin by transferring a phosphatidyl group from a second CDP-diacylglycerol to PG. It requires a divalent metal cation cofactor.

Reactions among these elements
1. Dihydroxyacetone phosphate + NADH => Glycerol 3-phosphate + NAD; catalysed by Glycerol-3-phosphate dehydrogenase [NAD(+)], cytoplasmic (GPD1)
2. Anteisotridecanoyl-CoA + Glycerol 3-phosphate => Coenzyme A + LysoPA(a-13:0/0:0); catalysed by Glycerol-3-phosphate acyltransferase (GPAM)
3. LysoPA(a-13:0/0:0) + Isopentadecanoyl-CoA => PA(a-13:0/i-15:0) + Coenzyme A; catalysed by 1-Acyl-sn-glycerol-3-phosphate acyltransferase epsilon (AGPAT5)
4. Cytidine triphosphate + PA(a-13:0/i-15:0) => Pyrophosphate + CDP-DG(a-13:0/i-15:0); catalysed by Phosphatidate cytidylyltransferase 2 (CDS2)
5. CDP-DG(a-13:0/i-15:0) + Glycerol 3-phosphate => PGP(a-13:0/i-15:0) + Cytidine monophosphate; catalysed by CDP-diacylglycerol--glycerol-3-phosphate 3-phosphatidyltransferase, mitochondrial (PGS1)

Proteins
Glycerol-3-phosphate dehydrogenase [NAD(+)], cytoplasmic (GPD1, P21695); 1-Acyl-sn-glycerol-3-phosphate acyltransferase epsilon (AGPAT5, Q9NUQ2); Phosphatidate cytidylyltransferase 2 (CDS2, O95674); CDP-diacylglycerol--glycerol-3-phosphate 3-phosphatidyltransferase, mitochondrial (PGS1, Q32NB8); Phosphatidylglycerophosphatase and protein-tyrosine phosphatase 1 (PTPMT1, Q8WUK0); Cardiolipin synthase (CRLS1, Q9UJA2); Glycerol-3-phosphate acyltransferase

Genes in the diagram
GPAM

Metabolites
Anteisotridecanoyl-CoA; CDP-DG(a-13:0/i-15:0); CDP-DG(i-22:0/i-12:0); Coenzyme A; Cytidine monophosphate; Cytidine triphosphate; Dihydroxyacetone phosphate; Glycerol 3-phosphate; Hydrogen Ion; Isopentadecanoyl-CoA; LysoPA(a-13:0/0:0); NAD; NADH; PA(a-13:0/i-15:0); PG(16:0/16:0); PGP(a-13:0/i-15:0); Phosphate; Pyrophosphate; Water

References
PMID 16678169, PMID 21173190, PMID 22409430, PMID 16460752, PMID 24549054, PMID 7772607, PMID 14702039, PMID 17974005